One subsystem of Model Exported from COBRA Toolbox (emilpaulitz/PCM), a genome-scale metabolic model of an organism or community that the file does not name: 5926 reactions and 125 genes (part 71 of 225).

2364. photosystem II, EC 1.10.3.9
   2 H2O, water [chloroplast] + 4 H+, proton [chloroplast] + 4 Photon [chloroplast] + 2 Plastoquinone-9 [chloroplast] + 0.00847227 prot_G00024 [chloroplast] + 0.00585607 prot_G00137 [chloroplast] + 0.00852701 prot_G00232 [chloroplast] + 0.0043989 prot_G00284 [chloroplast] + 0.00411388 prot_G00503 [chloroplast] + 0.00354605 prot_G00579 [chloroplast] + 0.00334461 prot_G00816 [chloroplast] + 0.00747528 prot_G01199 [chloroplast] + 0.0106338 prot_G01365 [chloroplast] + 0.0266649 prot_G01619 [chloroplast] + 0.0170967 prot_G01673 [chloroplast] + 0.0118793 prot_G01726 [chloroplast] + 0.0033811 prot_G01740 [chloroplast] + 0.0144323 prot_P56761 [chloroplast] + 0.00342562 prot_P56779 [chloroplast] + 0.00150243 prot_P56781 [chloroplast] + 0.0025454 prot_P56782 [chloroplast] + 0.00239724 prot_P56790 [chloroplast] + 0.00163125 prot_P60129 [chloroplast] + 0.00139477 prot_P61839 [chloroplast] + 0.00161446 prot_P62095 [chloroplast] + 0.00152104 prot_P62100 [chloroplast] + 0.00138054 prot_P62109 [chloroplast] + 0.00172321 prot_P62113 [chloroplast] -> O2, oxygen [chloroplast] + 4 H+, proton [thylakoidLumen] + 2 Plastoquinol-9 [chloroplast]
   Genes: ATTanz_1_CG10040 and ATTanz_1_CG10500 and ATTanz_1_CG11160 and ATTanz_1_CG11250 and ATTanz_1_1G15490 and ATTanz_1_1G42390 and ATTanz_1_1G59910 and ATTanz_1_1G70640 and ATTanz_1_2G14190 and ATTanz_1_2G29960 and ATTanz_1_3G30260 and ATTanz_1_4G14150 and ATTanz_1_5G66040 and AtCg00070 and AtCg00080 and AtCg00220 and AtCg00270 and AtCg00300 and AtCg00550 and AtCg00560 and AtCg00570 and AtCg00580 and AtCg00690 and AtCg00700
   KEGG R09503; MetaNetX MNXR112923

2365. photosystem II, EC 1.10.3.9
   2 H2O, water [chloroplast] + 4 H+, proton [chloroplast] + 4 Photon [chloroplast] + 2 Plastoquinone-9 [chloroplast] + 0.00847227 prot_G00024 [chloroplast] + 0.00585607 prot_G00137 [chloroplast] + 0.00852701 prot_G00232 [chloroplast] + 0.0043989 prot_G00284 [chloroplast] + 0.00411388 prot_G00503 [chloroplast] + 0.00354605 prot_G00579 [chloroplast] + 0.00334461 prot_G00816 [chloroplast] + 0.00747528 prot_G01199 [chloroplast] + 0.0106338 prot_G01365 [chloroplast] + 0.0266649 prot_G01619 [chloroplast] + 0.0033811 prot_G01664 [chloroplast] + 0.0170967 prot_G01717 [chloroplast] + 0.0118793 prot_G01726 [chloroplast] + 0.0144323 prot_P56761 [chloroplast] + 0.00342562 prot_P56779 [chloroplast] + 0.00150243 prot_P56781 [chloroplast] + 0.0025454 prot_P56782 [chloroplast] + 0.00239724 prot_P56790 [chloroplast] + 0.00163125 prot_P60129 [chloroplast] + 0.00139477 prot_P61839 [chloroplast] + 0.00161446 prot_P62095 [chloroplast] + 0.00152104 prot_P62100 [chloroplast] + 0.00138054 prot_P62109 [chloroplast] + 0.00172321 prot_P62113 [chloroplast] -> O2, oxygen [chloroplast] + 4 H+, proton [thylakoidLumen] + 2 Plastoquinol-9 [chloroplast]
   Genes: ATTanz_1_CG10040 and ATTanz_1_CG10500 and ATTanz_1_CG11150 and ATTanz_1_CG11260 and ATTanz_1_1G15490 and ATTanz_1_1G42390 and ATTanz_1_1G59910 and ATTanz_1_1G70640 and ATTanz_1_2G14190 and ATTanz_1_2G29960 and ATTanz_1_3G30260 and ATTanz_1_4G14150 and ATTanz_1_5G66040 and AtCg00070 and AtCg00080 and AtCg00220 and AtCg00270 and AtCg00300 and AtCg00550 and AtCg00560 and AtCg00570 and AtCg00580 and AtCg00690 and AtCg00700
   KEGG R09503; MetaNetX MNXR112923

2366. photosystem II, EC 1.10.3.9
   2 H2O, water [chloroplast] + 4 H+, proton [chloroplast] + 4 Photon [chloroplast] + 2 Plastoquinone-9 [chloroplast] + 0.00847227 prot_G00024 [chloroplast] + 0.00585607 prot_G00137 [chloroplast] + 0.00852701 prot_G00232 [chloroplast] + 0.0043989 prot_G00284 [chloroplast] + 0.00411388 prot_G00503 [chloroplast] + 0.00354605 prot_G00579 [chloroplast] + 0.00334461 prot_G00816 [chloroplast] + 0.00747528 prot_G01199 [chloroplast] + 0.0106338 prot_G01365 [chloroplast] + 0.0162694 prot_G01576 [chloroplast] + 0.0106965 prot_G01588 [chloroplast] + 0.0033811 prot_G01664 [chloroplast] + 0.0266649 prot_G01696 [chloroplast] + 0.0144323 prot_P56761 [chloroplast] + 0.00342562 prot_P56779 [chloroplast] + 0.00150243 prot_P56781 [chloroplast] + 0.0025454 prot_P56782 [chloroplast] + 0.00239724 prot_P56790 [chloroplast] + 0.00163125 prot_P60129 [chloroplast] + 0.00139477 prot_P61839 [chloroplast] + 0.00161446 prot_P62095 [chloroplast] + 0.00152104 prot_P62100 [chloroplast] + 0.00138054 prot_P62109 [chloroplast] + 0.00172321 prot_P62113 [chloroplast] -> O2, oxygen [chloroplast] + 4 H+, proton [thylakoidLumen] + 2 Plastoquinol-9 [chloroplast]
   Genes: ATTanz_1_CG10360 and ATTanz_1_CG10590 and ATTanz_1_CG10730 and ATTanz_1_CG11260 and ATTanz_1_1G15490 and ATTanz_1_1G42390 and ATTanz_1_1G59910 and ATTanz_1_1G70640 and ATTanz_1_2G14190 and ATTanz_1_2G29960 and ATTanz_1_3G30260 and ATTanz_1_4G14150 and ATTanz_1_5G66040 and AtCg00070 and AtCg00080 and AtCg00220 and AtCg00270 and AtCg00300 and AtCg00550 and AtCg00560 and AtCg00570 and AtCg00580 and AtCg00690 and AtCg00700
   KEGG R09503; MetaNetX MNXR112923

2367. photosystem II, EC 1.10.3.9
   2 H2O, water [chloroplast] + 4 H+, proton [chloroplast] + 4 Photon [chloroplast] + 2 Plastoquinone-9 [chloroplast] + 0.00847227 prot_G00024 [chloroplast] + 0.00585607 prot_G00137 [chloroplast] + 0.00852701 prot_G00232 [chloroplast] + 0.0043989 prot_G00284 [chloroplast] + 0.00411388 prot_G00503 [chloroplast] + 0.00354605 prot_G00579 [chloroplast] + 0.00334461 prot_G00816 [chloroplast] + 0.00747528 prot_G01199 [chloroplast] + 0.0106338 prot_G01365 [chloroplast] + 0.0118793 prot_G01575 [chloroplast] + 0.0033811 prot_G01636 [chloroplast] + 0.0170967 prot_G01673 [chloroplast] + 0.0266649 prot_G01698 [chloroplast] + 0.0144323 prot_P56761 [chloroplast] + 0.00342562 prot_P56779 [chloroplast] + 0.00150243 prot_P56781 [chloroplast] + 0.0025454 prot_P56782 [chloroplast] + 0.00239724 prot_P56790 [chloroplast] + 0.00163125 prot_P60129 [chloroplast] + 0.00139477 prot_P61839 [chloroplast] + 0.00161446 prot_P62095 [chloroplast] + 0.00152104 prot_P62100 [chloroplast] + 0.00138054 prot_P62109 [chloroplast] + 0.00172321 prot_P62113 [chloroplast] -> O2, oxygen [chloroplast] + 4 H+, proton [thylakoidLumen] + 2 Plastoquinol-9 [chloroplast]
   Genes: ATTanz_1_CG10110 and ATTanz_1_CG10540 and ATTanz_1_CG11040 and ATTanz_1_CG11250 and ATTanz_1_1G15490 and ATTanz_1_1G42390 and ATTanz_1_1G59910 and ATTanz_1_1G70640 and ATTanz_1_2G14190 and ATTanz_1_2G29960 and ATTanz_1_3G30260 and ATTanz_1_4G14150 and ATTanz_1_5G66040 and AtCg00070 and AtCg00080 and AtCg00220 and AtCg00270 and AtCg00300 and AtCg00550 and AtCg00560 and AtCg00570 and AtCg00580 and AtCg00690 and AtCg00700
   KEGG R09503; MetaNetX MNXR112923

2368. photosystem II, EC 1.10.3.9
   2 H2O, water [chloroplast] + 4 H+, proton [chloroplast] + 4 Photon [chloroplast] + 2 Plastoquinone-9 [chloroplast] + 0.00847227 prot_G00024 [chloroplast] + 0.00585607 prot_G00137 [chloroplast] + 0.00852701 prot_G00232 [chloroplast] + 0.0043989 prot_G00284 [chloroplast] + 0.00411388 prot_G00503 [chloroplast] + 0.00354605 prot_G00579 [chloroplast] + 0.00334461 prot_G00816 [chloroplast] + 0.00747528 prot_G01199 [chloroplast] + 0.0106338 prot_G01365 [chloroplast] + 0.0118793 prot_G01575 [chloroplast] + 0.0170967 prot_G01601 [chloroplast] + 0.0033811 prot_G01664 [chloroplast] + 0.0266649 prot_G01698 [chloroplast] + 0.0144323 prot_P56761 [chloroplast] + 0.00342562 prot_P56779 [chloroplast] + 0.00150243 prot_P56781 [chloroplast] + 0.0025454 prot_P56782 [chloroplast] + 0.00239724 prot_P56790 [chloroplast] + 0.00163125 prot_P60129 [chloroplast] + 0.00139477 prot_P61839 [chloroplast] + 0.00161446 prot_P62095 [chloroplast] + 0.00152104 prot_P62100 [chloroplast] + 0.00138054 prot_P62109 [chloroplast] + 0.00172321 prot_P62113 [chloroplast] -> O2, oxygen [chloroplast] + 4 H+, proton [thylakoidLumen] + 2 Plastoquinol-9 [chloroplast]
   Genes: ATTanz_1_CG10110 and ATTanz_1_CG10540 and ATTanz_1_CG11030 and ATTanz_1_CG11260 and ATTanz_1_1G15490 and ATTanz_1_1G42390 and ATTanz_1_1G59910 and ATTanz_1_1G70640 and ATTanz_1_2G14190 and ATTanz_1_2G29960 and ATTanz_1_3G30260 and ATTanz_1_4G14150 and ATTanz_1_5G66040 and AtCg00070 and AtCg00080 and AtCg00220 and AtCg00270 and AtCg00300 and AtCg00550 and AtCg00560 and AtCg00570 and AtCg00580 and AtCg00690 and AtCg00700
   KEGG R09503; MetaNetX MNXR112923

2369. photosystem II, EC 1.10.3.9
   2 H2O, water [chloroplast] + 4 H+, proton [chloroplast] + 4 Photon [chloroplast] + 2 Plastoquinone-9 [chloroplast] + 0.00847227 prot_G00024 [chloroplast] + 0.00585607 prot_G00137 [chloroplast] + 0.00852701 prot_G00232 [chloroplast] + 0.0043989 prot_G00284 [chloroplast] + 0.00411388 prot_G00503 [chloroplast] + 0.00354605 prot_G00579 [chloroplast] + 0.00334461 prot_G00816 [chloroplast] + 0.00721216 prot_G01079 [chloroplast] + 0.0106338 prot_G01365 [chloroplast] + 0.0106965 prot_G01588 [chloroplast] + 0.0033811 prot_G01684 [chloroplast] + 0.0266649 prot_G01698 [chloroplast] + 0.0167511 prot_G01767 [chloroplast] + 0.0144323 prot_P56761 [chloroplast] + 0.00342562 prot_P56779 [chloroplast] + 0.00150243 prot_P56781 [chloroplast] + 0.0025454 prot_P56782 [chloroplast] + 0.00239724 prot_P56790 [chloroplast] + 0.00163125 prot_P60129 [chloroplast] + 0.00139477 prot_P61839 [chloroplast] + 0.00161446 prot_P62095 [chloroplast] + 0.00152104 prot_P62100 [chloroplast] + 0.00138054 prot_P62109 [chloroplast] + 0.00172321 prot_P62113 [chloroplast] -> O2, oxygen [chloroplast] + 4 H+, proton [thylakoidLumen] + 2 Plastoquinol-9 [chloroplast]
   Genes: ATTanz_1_CG10360 and ATTanz_1_CG10540 and ATTanz_1_CG11350 and ATTanz_1_CG11570 and ATTanz_1_1G15490 and ATTanz_1_1G42390 and ATTanz_1_1G59910 and ATTanz_1_1G70640 and ATTanz_1_2G14190 and ATTanz_1_2G29960 and ATTanz_1_3G30260 and ATTanz_1_4G28350 and ATTanz_1_5G66040 and AtCg00070 and AtCg00080 and AtCg00220 and AtCg00270 and AtCg00300 and AtCg00550 and AtCg00560 and AtCg00570 and AtCg00580 and AtCg00690 and AtCg00700
   KEGG R09503; MetaNetX MNXR112923

2370. photosystem II, EC 1.10.3.9
   2 H2O, water [chloroplast] + 4 H+, proton [chloroplast] + 4 Photon [chloroplast] + 2 Plastoquinone-9 [chloroplast] + 0.00847227 prot_G00024 [chloroplast] + 0.00585607 prot_G00137 [chloroplast] + 0.00852701 prot_G00232 [chloroplast] + 0.0043989 prot_G00284 [chloroplast] + 0.00411388 prot_G00503 [chloroplast] + 0.00354605 prot_G00579 [chloroplast] + 0.00334461 prot_G00816 [chloroplast] + 0.00747528 prot_G01199 [chloroplast] + 0.0106338 prot_G01365 [chloroplast] + 0.0033811 prot_G01568 [chloroplast] + 0.0118793 prot_G01575 [chloroplast] + 0.0266649 prot_G01698 [chloroplast] + 0.0167511 prot_G01767 [chloroplast] + 0.0144323 prot_P56761 [chloroplast] + 0.00342562 prot_P56779 [chloroplast] + 0.00150243 prot_P56781 [chloroplast] + 0.0025454 prot_P56782 [chloroplast] + 0.00239724 prot_P56790 [chloroplast] + 0.00163125 prot_P60129 [chloroplast] + 0.00139477 prot_P61839 [chloroplast] + 0.00161446 prot_P62095 [chloroplast] + 0.00152104 prot_P62100 [chloroplast] + 0.00138054 prot_P62109 [chloroplast] + 0.00172321 prot_P62113 [chloroplast] -> O2, oxygen [chloroplast] + 4 H+, proton [thylakoidLumen] + 2 Plastoquinol-9 [chloroplast]
   Genes: ATTanz_1_CG10110 and ATTanz_1_CG10540 and ATTanz_1_CG10940 and ATTanz_1_CG11350 and ATTanz_1_1G15490 and ATTanz_1_1G42390 and ATTanz_1_1G59910 and ATTanz_1_1G70640 and ATTanz_1_2G14190 and ATTanz_1_2G29960 and ATTanz_1_3G30260 and ATTanz_1_4G14150 and ATTanz_1_5G66040 and AtCg00070 and AtCg00080 and AtCg00220 and AtCg00270 and AtCg00300 and AtCg00550 and AtCg00560 and AtCg00570 and AtCg00580 and AtCg00690 and AtCg00700
   KEGG R09503; MetaNetX MNXR112923

2371. photosystem II, EC 1.10.3.9
   2 H2O, water [chloroplast] + 4 H+, proton [chloroplast] + 4 Photon [chloroplast] + 2 Plastoquinone-9 [chloroplast] + 0.00847227 prot_G00024 [chloroplast] + 0.00585607 prot_G00137 [chloroplast] + 0.00852701 prot_G00232 [chloroplast] + 0.0043989 prot_G00284 [chloroplast] + 0.00411388 prot_G00503 [chloroplast] + 0.00354605 prot_G00579 [chloroplast] + 0.00334461 prot_G00816 [chloroplast] + 0.00747528 prot_G01199 [chloroplast] + 0.0106338 prot_G01365 [chloroplast] + 0.0118793 prot_G01575 [chloroplast] + 0.0170967 prot_G01639 [chloroplast] + 0.0266649 prot_G01698 [chloroplast] + 0.0033811 prot_G01765 [chloroplast] + 0.0144323 prot_P56761 [chloroplast] + 0.00342562 prot_P56779 [chloroplast] + 0.00150243 prot_P56781 [chloroplast] + 0.0025454 prot_P56782 [chloroplast] + 0.00239724 prot_P56790 [chloroplast] + 0.00163125 prot_P60129 [chloroplast] + 0.00139477 prot_P61839 [chloroplast] + 0.00161446 prot_P62095 [chloroplast] + 0.00152104 prot_P62100 [chloroplast] + 0.00138054 prot_P62109 [chloroplast] + 0.00172321 prot_P62113 [chloroplast] -> O2, oxygen [chloroplast] + 4 H+, proton [thylakoidLumen] + 2 Plastoquinol-9 [chloroplast]
   Genes: ATTanz_1_CG10110 and ATTanz_1_CG10540 and ATTanz_1_CG10930 and ATTanz_1_CG11360 and ATTanz_1_1G15490 and ATTanz_1_1G42390 and ATTanz_1_1G59910 and ATTanz_1_1G70640 and ATTanz_1_2G14190 and ATTanz_1_2G29960 and ATTanz_1_3G30260 and ATTanz_1_4G14150 and ATTanz_1_5G66040 and AtCg00070 and AtCg00080 and AtCg00220 and AtCg00270 and AtCg00300 and AtCg00550 and AtCg00560 and AtCg00570 and AtCg00580 and AtCg00690 and AtCg00700
   KEGG R09503; MetaNetX MNXR112923

2372. photosystem II, EC 1.10.3.9
   2 H2O, water [chloroplast] + 4 H+, proton [chloroplast] + 4 Photon [chloroplast] + 2 Plastoquinone-9 [chloroplast] + 0.00847227 prot_G00024 [chloroplast] + 0.00585607 prot_G00137 [chloroplast] + 0.00852701 prot_G00232 [chloroplast] + 0.0043989 prot_G00284 [chloroplast] + 0.00411388 prot_G00503 [chloroplast] + 0.00354605 prot_G00579 [chloroplast] + 0.00334461 prot_G00816 [chloroplast] + 0.00747528 prot_G01199 [chloroplast] + 0.0106338 prot_G01365 [chloroplast] + 0.0266649 prot_G01696 [chloroplast] + 0.0170967 prot_G01717 [chloroplast] + 0.0118793 prot_G01726 [chloroplast] + 0.0033811 prot_G01740 [chloroplast] + 0.0144323 prot_P56761 [chloroplast] + 0.00342562 prot_P56779 [chloroplast] + 0.00150243 prot_P56781 [chloroplast] + 0.0025454 prot_P56782 [chloroplast] + 0.00239724 prot_P56790 [chloroplast] + 0.00163125 prot_P60129 [chloroplast] + 0.00139477 prot_P61839 [chloroplast] + 0.00161446 prot_P62095 [chloroplast] + 0.00152104 prot_P62100 [chloroplast] + 0.00138054 prot_P62109 [chloroplast] + 0.00172321 prot_P62113 [chloroplast] -> O2, oxygen [chloroplast] + 4 H+, proton [thylakoidLumen] + 2 Plastoquinol-9 [chloroplast]
   Genes: ATTanz_1_CG10040 and ATTanz_1_CG10590 and ATTanz_1_CG11150 and ATTanz_1_CG11160 and ATTanz_1_1G15490 and ATTanz_1_1G42390 and ATTanz_1_1G59910 and ATTanz_1_1G70640 and ATTanz_1_2G14190 and ATTanz_1_2G29960 and ATTanz_1_3G30260 and ATTanz_1_4G14150 and ATTanz_1_5G66040 and AtCg00070 and AtCg00080 and AtCg00220 and AtCg00270 and AtCg00300 and AtCg00550 and AtCg00560 and AtCg00570 and AtCg00580 and AtCg00690 and AtCg00700
   KEGG R09503; MetaNetX MNXR112923

2373. photosystem II, EC 1.10.3.9
   2 H2O, water [chloroplast] + 4 H+, proton [chloroplast] + 4 Photon [chloroplast] + 2 Plastoquinone-9 [chloroplast] + 0.00847227 prot_G00024 [chloroplast] + 0.00585607 prot_G00137 [chloroplast] + 0.00852701 prot_G00232 [chloroplast] + 0.0043989 prot_G00284 [chloroplast] + 0.00411388 prot_G00503 [chloroplast] + 0.00354605 prot_G00579 [chloroplast] + 0.00334461 prot_G00816 [chloroplast] + 0.00747528 prot_G01199 [chloroplast] + 0.0106338 prot_G01365 [chloroplast] + 0.0106965 prot_G01588 [chloroplast] + 0.0170967 prot_G01601 [chloroplast] + 0.0266649 prot_G01619 [chloroplast] + 0.0033811 prot_G01636 [chloroplast] + 0.0144323 prot_P56761 [chloroplast] + 0.00342562 prot_P56779 [chloroplast] + 0.00150243 prot_P56781 [chloroplast] + 0.0025454 prot_P56782 [chloroplast] + 0.00239724 prot_P56790 [chloroplast] + 0.00163125 prot_P60129 [chloroplast] + 0.00139477 prot_P61839 [chloroplast] + 0.00161446 prot_P62095 [chloroplast] + 0.00152104 prot_P62100 [chloroplast] + 0.00138054 prot_P62109 [chloroplast] + 0.00172321 prot_P62113 [chloroplast] -> O2, oxygen [chloroplast] + 4 H+, proton [thylakoidLumen] + 2 Plastoquinol-9 [chloroplast]
   Genes: ATTanz_1_CG10360 and ATTanz_1_CG10500 and ATTanz_1_CG11030 and ATTanz_1_CG11040 and ATTanz_1_1G15490 and ATTanz_1_1G42390 and ATTanz_1_1G59910 and ATTanz_1_1G70640 and ATTanz_1_2G14190 and ATTanz_1_2G29960 and ATTanz_1_3G30260 and ATTanz_1_4G14150 and ATTanz_1_5G66040 and AtCg00070 and AtCg00080 and AtCg00220 and AtCg00270 and AtCg00300 and AtCg00550 and AtCg00560 and AtCg00570 and AtCg00580 and AtCg00690 and AtCg00700
   KEGG R09503; MetaNetX MNXR112923

2374. photosystem II, EC 1.10.3.9
   2 H2O, water [chloroplast] + 4 H+, proton [chloroplast] + 4 Photon [chloroplast] + 2 Plastoquinone-9 [chloroplast] + 0.00847227 prot_G00024 [chloroplast] + 0.00585607 prot_G00137 [chloroplast] + 0.00852701 prot_G00232 [chloroplast] + 0.0043989 prot_G00284 [chloroplast] + 0.00411388 prot_G00503 [chloroplast] + 0.00354605 prot_G00579 [chloroplast] + 0.00334461 prot_G00816 [chloroplast] + 0.00747528 prot_G01199 [chloroplast] + 0.0106338 prot_G01365 [chloroplast] + 0.0033811 prot_G01568 [chloroplast] + 0.0118793 prot_G01589 [chloroplast] + 0.0266649 prot_G01698 [chloroplast] + 0.0170967 prot_G01717 [chloroplast] + 0.0144323 prot_P56761 [chloroplast] + 0.00342562 prot_P56779 [chloroplast] + 0.00150243 prot_P56781 [chloroplast] + 0.0025454 prot_P56782 [chloroplast] + 0.00239724 prot_P56790 [chloroplast] + 0.00163125 prot_P60129 [chloroplast] + 0.00139477 prot_P61839 [chloroplast] + 0.00161446 prot_P62095 [chloroplast] + 0.00152104 prot_P62100 [chloroplast] + 0.00138054 prot_P62109 [chloroplast] + 0.00172321 prot_P62113 [chloroplast] -> O2, oxygen [chloroplast] + 4 H+, proton [thylakoidLumen] + 2 Plastoquinol-9 [chloroplast]
   Genes: ATTanz_1_CG10300 and ATTanz_1_CG10540 and ATTanz_1_CG10940 and ATTanz_1_CG11150 and ATTanz_1_1G15490 and ATTanz_1_1G42390 and ATTanz_1_1G59910 and ATTanz_1_1G70640 and ATTanz_1_2G14190 and ATTanz_1_2G29960 and ATTanz_1_3G30260 and ATTanz_1_4G14150 and ATTanz_1_5G66040 and AtCg00070 and AtCg00080 and AtCg00220 and AtCg00270 and AtCg00300 and AtCg00550 and AtCg00560 and AtCg00570 and AtCg00580 and AtCg00690 and AtCg00700
   KEGG R09503; MetaNetX MNXR112923

2375. photosystem II, EC 1.10.3.9
   2 H2O, water [chloroplast] + 4 H+, proton [chloroplast] + 4 Photon [chloroplast] + 2 Plastoquinone-9 [chloroplast] + 0.00847227 prot_G00024 [chloroplast] + 0.00585607 prot_G00137 [chloroplast] + 0.00852701 prot_G00232 [chloroplast] + 0.0043989 prot_G00284 [chloroplast] + 0.00411388 prot_G00503 [chloroplast] + 0.00354605 prot_G00579 [chloroplast] + 0.00334461 prot_G00816 [chloroplast] + 0.00747528 prot_G01199 [chloroplast] + 0.0106338 prot_G01365 [chloroplast] + 0.0118793 prot_G01589 [chloroplast] + 0.0170967 prot_G01639 [chloroplast] + 0.0266649 prot_G01698 [chloroplast] + 0.0033811 prot_G01740 [chloroplast] + 0.0144323 prot_P56761 [chloroplast] + 0.00342562 prot_P56779 [chloroplast] + 0.00150243 prot_P56781 [chloroplast] + 0.0025454 prot_P56782 [chloroplast] + 0.00239724 prot_P56790 [chloroplast] + 0.00163125 prot_P60129 [chloroplast] + 0.00139477 prot_P61839 [chloroplast] + 0.00161446 prot_P62095 [chloroplast] + 0.00152104 prot_P62100 [chloroplast] + 0.00138054 prot_P62109 [chloroplast] + 0.00172321 prot_P62113 [chloroplast] -> O2, oxygen [chloroplast] + 4 H+, proton [thylakoidLumen] + 2 Plastoquinol-9 [chloroplast]
   Genes: ATTanz_1_CG10300 and ATTanz_1_CG10540 and ATTanz_1_CG10930 and ATTanz_1_CG11160 and ATTanz_1_1G15490 and ATTanz_1_1G42390 and ATTanz_1_1G59910 and ATTanz_1_1G70640 and ATTanz_1_2G14190 and ATTanz_1_2G29960 and ATTanz_1_3G30260 and ATTanz_1_4G14150 and ATTanz_1_5G66040 and AtCg00070 and AtCg00080 and AtCg00220 and AtCg00270 and AtCg00300 and AtCg00550 and AtCg00560 and AtCg00570 and AtCg00580 and AtCg00690 and AtCg00700
   KEGG R09503; MetaNetX MNXR112923

2376. photosystem II, EC 1.10.3.9
   2 H2O, water [chloroplast] + 4 H+, proton [chloroplast] + 4 Photon [chloroplast] + 2 Plastoquinone-9 [chloroplast] + 0.00847227 prot_G00024 [chloroplast] + 0.00585607 prot_G00137 [chloroplast] + 0.00852701 prot_G00232 [chloroplast] + 0.0043989 prot_G00284 [chloroplast] + 0.00411388 prot_G00503 [chloroplast] + 0.00354605 prot_G00579 [chloroplast] + 0.00334461 prot_G00816 [chloroplast] + 0.00747528 prot_G01199 [chloroplast] + 0.0106338 prot_G01365 [chloroplast] + 0.0162694 prot_G01576 [chloroplast] + 0.0118793 prot_G01589 [chloroplast] + 0.0266649 prot_G01698 [chloroplast] + 0.0033811 prot_G01765 [chloroplast] + 0.0144323 prot_P56761 [chloroplast] + 0.00342562 prot_P56779 [chloroplast] + 0.00150243 prot_P56781 [chloroplast] + 0.0025454 prot_P56782 [chloroplast] + 0.00239724 prot_P56790 [chloroplast] + 0.00163125 prot_P60129 [chloroplast] + 0.00139477 prot_P61839 [chloroplast] + 0.00161446 prot_P62095 [chloroplast] + 0.00152104 prot_P62100 [chloroplast] + 0.00138054 prot_P62109 [chloroplast] + 0.00172321 prot_P62113 [chloroplast] -> O2, oxygen [chloroplast] + 4 H+, proton [thylakoidLumen] + 2 Plastoquinol-9 [chloroplast]
   Genes: ATTanz_1_CG10300 and ATTanz_1_CG10540 and ATTanz_1_CG10730 and ATTanz_1_CG11360 and ATTanz_1_1G15490 and ATTanz_1_1G42390 and ATTanz_1_1G59910 and ATTanz_1_1G70640 and ATTanz_1_2G14190 and ATTanz_1_2G29960 and ATTanz_1_3G30260 and ATTanz_1_4G14150 and ATTanz_1_5G66040 and AtCg00070 and AtCg00080 and AtCg00220 and AtCg00270 and AtCg00300 and AtCg00550 and AtCg00560 and AtCg00570 and AtCg00580 and AtCg00690 and AtCg00700
   KEGG R09503; MetaNetX MNXR112923

2377. photosystem II, EC 1.10.3.9
   2 H2O, water [chloroplast] + 4 H+, proton [chloroplast] + 4 Photon [chloroplast] + 2 Plastoquinone-9 [chloroplast] + 0.00847227 prot_G00024 [chloroplast] + 0.00585607 prot_G00137 [chloroplast] + 0.00852701 prot_G00232 [chloroplast] + 0.0043989 prot_G00284 [chloroplast] + 0.00411388 prot_G00503 [chloroplast] + 0.00354605 prot_G00579 [chloroplast] + 0.00334461 prot_G00816 [chloroplast] + 0.00747528 prot_G01199 [chloroplast] + 0.0106338 prot_G01365 [chloroplast] + 0.0118793 prot_G01706 [chloroplast] + 0.0170967 prot_G01717 [chloroplast] + 0.0033811 prot_G01740 [chloroplast] + 0.014829 prot_G01779 [chloroplast] + 0.0144323 prot_P56761 [chloroplast] + 0.00342562 prot_P56779 [chloroplast] + 0.00150243 prot_P56781 [chloroplast] + 0.0025454 prot_P56782 [chloroplast] + 0.00239724 prot_P56790 [chloroplast] + 0.00163125 prot_P60129 [chloroplast] + 0.00139477 prot_P61839 [chloroplast] + 0.00161446 prot_P62095 [chloroplast] + 0.00152104 prot_P62100 [chloroplast] + 0.00138054 prot_P62109 [chloroplast] + 0.00172321 prot_P62113 [chloroplast] -> O2, oxygen [chloroplast] + 4 H+, proton [thylakoidLumen] + 2 Plastoquinol-9 [chloroplast]
   Genes: ATTanz_1_CG10190 and ATTanz_1_CG10430 and ATTanz_1_CG11150 and ATTanz_1_CG11160 and ATTanz_1_1G15490 and ATTanz_1_1G42390 and ATTanz_1_1G59910 and ATTanz_1_1G70640 and ATTanz_1_2G14190 and ATTanz_1_2G29960 and ATTanz_1_3G30260 and ATTanz_1_4G14150 and ATTanz_1_5G66040 and AtCg00070 and AtCg00080 and AtCg00220 and AtCg00270 and AtCg00300 and AtCg00550 and AtCg00560 and AtCg00570 and AtCg00580 and AtCg00690 and AtCg00700
   KEGG R09503; MetaNetX MNXR112923

2378. photosystem II, EC 1.10.3.9
   2 H2O, water [chloroplast] + 4 H+, proton [chloroplast] + 4 Photon [chloroplast] + 2 Plastoquinone-9 [chloroplast] + 0.00847227 prot_G00024 [chloroplast] + 0.00585607 prot_G00137 [chloroplast] + 0.00852701 prot_G00232 [chloroplast] + 0.0043989 prot_G00284 [chloroplast] + 0.00411388 prot_G00503 [chloroplast] + 0.00354605 prot_G00579 [chloroplast] + 0.00334461 prot_G00816 [chloroplast] + 0.00747528 prot_G01199 [chloroplast] + 0.0106338 prot_G01365 [chloroplast] + 0.0118793 prot_G01575 [chloroplast] + 0.0033811 prot_G01636 [chloroplast] + 0.0167511 prot_G01767 [chloroplast] + 0.014829 prot_G01779 [chloroplast] + 0.0144323 prot_P56761 [chloroplast] + 0.00342562 prot_P56779 [chloroplast] + 0.00150243 prot_P56781 [chloroplast] + 0.0025454 prot_P56782 [chloroplast] + 0.00239724 prot_P56790 [chloroplast] + 0.00163125 prot_P60129 [chloroplast] + 0.00139477 prot_P61839 [chloroplast] + 0.00161446 prot_P62095 [chloroplast] + 0.00152104 prot_P62100 [chloroplast] + 0.00138054 prot_P62109 [chloroplast] + 0.00172321 prot_P62113 [chloroplast] -> O2, oxygen [chloroplast] + 4 H+, proton [thylakoidLumen] + 2 Plastoquinol-9 [chloroplast]
   Genes: ATTanz_1_CG10110 and ATTanz_1_CG10430 and ATTanz_1_CG11040 and ATTanz_1_CG11350 and ATTanz_1_1G15490 and ATTanz_1_1G42390 and ATTanz_1_1G59910 and ATTanz_1_1G70640 and ATTanz_1_2G14190 and ATTanz_1_2G29960 and ATTanz_1_3G30260 and ATTanz_1_4G14150 and ATTanz_1_5G66040 and AtCg00070 and AtCg00080 and AtCg00220 and AtCg00270 and AtCg00300 and AtCg00550 and AtCg00560 and AtCg00570 and AtCg00580 and AtCg00690 and AtCg00700
   KEGG R09503; MetaNetX MNXR112923

2379. photosystem II, EC 1.10.3.9
   2 H2O, water [chloroplast] + 4 H+, proton [chloroplast] + 4 Photon [chloroplast] + 2 Plastoquinone-9 [chloroplast] + 0.00847227 prot_G00024 [chloroplast] + 0.00585607 prot_G00137 [chloroplast] + 0.00852701 prot_G00232 [chloroplast] + 0.0043989 prot_G00284 [chloroplast] + 0.00411388 prot_G00503 [chloroplast] + 0.00354605 prot_G00579 [chloroplast] + 0.00334461 prot_G00816 [chloroplast] + 0.00747528 prot_G01199 [chloroplast] + 0.0106338 prot_G01365 [chloroplast] + 0.0118793 prot_G01575 [chloroplast] + 0.0170967 prot_G01601 [chloroplast] + 0.0033811 prot_G01765 [chloroplast] + 0.014829 prot_G01779 [chloroplast] + 0.0144323 prot_P56761 [chloroplast] + 0.00342562 prot_P56779 [chloroplast] + 0.00150243 prot_P56781 [chloroplast] + 0.0025454 prot_P56782 [chloroplast] + 0.00239724 prot_P56790 [chloroplast] + 0.00163125 prot_P60129 [chloroplast] + 0.00139477 prot_P61839 [chloroplast] + 0.00161446 prot_P62095 [chloroplast] + 0.00152104 prot_P62100 [chloroplast] + 0.00138054 prot_P62109 [chloroplast] + 0.00172321 prot_P62113 [chloroplast] -> O2, oxygen [chloroplast] + 4 H+, proton [thylakoidLumen] + 2 Plastoquinol-9 [chloroplast]
   Genes: ATTanz_1_CG10110 and ATTanz_1_CG10430 and ATTanz_1_CG11030 and ATTanz_1_CG11360 and ATTanz_1_1G15490 and ATTanz_1_1G42390 and ATTanz_1_1G59910 and ATTanz_1_1G70640 and ATTanz_1_2G14190 and ATTanz_1_2G29960 and ATTanz_1_3G30260 and ATTanz_1_4G14150 and ATTanz_1_5G66040 and AtCg00070 and AtCg00080 and AtCg00220 and AtCg00270 and AtCg00300 and AtCg00550 and AtCg00560 and AtCg00570 and AtCg00580 and AtCg00690 and AtCg00700
   KEGG R09503; MetaNetX MNXR112923

2380. photosystem II, EC 1.10.3.9
   2 H2O, water [chloroplast] + 4 H+, proton [chloroplast] + 4 Photon [chloroplast] + 2 Plastoquinone-9 [chloroplast] + 0.00847227 prot_G00024 [chloroplast] + 0.00585607 prot_G00137 [chloroplast] + 0.00852701 prot_G00232 [chloroplast] + 0.0043989 prot_G00284 [chloroplast] + 0.00411388 prot_G00503 [chloroplast] + 0.00354605 prot_G00579 [chloroplast] + 0.00334461 prot_G00816 [chloroplast] + 0.00721216 prot_G01079 [chloroplast] + 0.0106338 prot_G01365 [chloroplast] + 0.0118793 prot_G01589 [chloroplast] + 0.0266649 prot_G01619 [chloroplast] + 0.0033811 prot_G01684 [chloroplast] + 0.0170967 prot_G01731 [chloroplast] + 0.0144323 prot_P56761 [chloroplast] + 0.00342562 prot_P56779 [chloroplast] + 0.00150243 prot_P56781 [chloroplast] + 0.0025454 prot_P56782 [chloroplast] + 0.00239724 prot_P56790 [chloroplast] + 0.00163125 prot_P60129 [chloroplast] + 0.00139477 prot_P61839 [chloroplast] + 0.00161446 prot_P62095 [chloroplast] + 0.00152104 prot_P62100 [chloroplast] + 0.00138054 prot_P62109 [chloroplast] + 0.00172321 prot_P62113 [chloroplast] -> O2, oxygen [chloroplast] + 4 H+, proton [thylakoidLumen] + 2 Plastoquinol-9 [chloroplast]
   Genes: ATTanz_1_CG10300 and ATTanz_1_CG10500 and ATTanz_1_CG11450 and ATTanz_1_CG11570 and ATTanz_1_1G15490 and ATTanz_1_1G42390 and ATTanz_1_1G59910 and ATTanz_1_1G70640 and ATTanz_1_2G14190 and ATTanz_1_2G29960 and ATTanz_1_3G30260 and ATTanz_1_4G28350 and ATTanz_1_5G66040 and AtCg00070 and AtCg00080 and AtCg00220 and AtCg00270 and AtCg00300 and AtCg00550 and AtCg00560 and AtCg00570 and AtCg00580 and AtCg00690 and AtCg00700
   KEGG R09503; MetaNetX MNXR112923

2381. photosystem II, EC 1.10.3.9
   2 H2O, water [chloroplast] + 4 H+, proton [chloroplast] + 4 Photon [chloroplast] + 2 Plastoquinone-9 [chloroplast] + 0.00847227 prot_G00024 [chloroplast] + 0.00585607 prot_G00137 [chloroplast] + 0.00852701 prot_G00232 [chloroplast] + 0.0043989 prot_G00284 [chloroplast] + 0.00411388 prot_G00503 [chloroplast] + 0.00354605 prot_G00579 [chloroplast] + 0.00334461 prot_G00816 [chloroplast] + 0.00747528 prot_G01199 [chloroplast] + 0.0106338 prot_G01365 [chloroplast] + 0.0033811 prot_G01568 [chloroplast] + 0.0118793 prot_G01575 [chloroplast] + 0.0170967 prot_G01731 [chloroplast] + 0.014829 prot_G01779 [chloroplast] + 0.0144323 prot_P56761 [chloroplast] + 0.00342562 prot_P56779 [chloroplast] + 0.00150243 prot_P56781 [chloroplast] + 0.0025454 prot_P56782 [chloroplast] + 0.00239724 prot_P56790 [chloroplast] + 0.00163125 prot_P60129 [chloroplast] + 0.00139477 prot_P61839 [chloroplast] + 0.00161446 prot_P62095 [chloroplast] + 0.00152104 prot_P62100 [chloroplast] + 0.00138054 prot_P62109 [chloroplast] + 0.00172321 prot_P62113 [chloroplast] -> O2, oxygen [chloroplast] + 4 H+, proton [thylakoidLumen] + 2 Plastoquinol-9 [chloroplast]
   Genes: ATTanz_1_CG10110 and ATTanz_1_CG10430 and ATTanz_1_CG10940 and ATTanz_1_CG11450 and ATTanz_1_1G15490 and ATTanz_1_1G42390 and ATTanz_1_1G59910 and ATTanz_1_1G70640 and ATTanz_1_2G14190 and ATTanz_1_2G29960 and ATTanz_1_3G30260 and ATTanz_1_4G14150 and ATTanz_1_5G66040 and AtCg00070 and AtCg00080 and AtCg00220 and AtCg00270 and AtCg00300 and AtCg00550 and AtCg00560 and AtCg00570 and AtCg00580 and AtCg00690 and AtCg00700
   KEGG R09503; MetaNetX MNXR112923

2382. photosystem II, EC 1.10.3.9
   2 H2O, water [chloroplast] + 4 H+, proton [chloroplast] + 4 Photon [chloroplast] + 2 Plastoquinone-9 [chloroplast] + 0.00847227 prot_G00024 [chloroplast] + 0.00585607 prot_G00137 [chloroplast] + 0.00852701 prot_G00232 [chloroplast] + 0.0043989 prot_G00284 [chloroplast] + 0.00411388 prot_G00503 [chloroplast] + 0.00354605 prot_G00579 [chloroplast] + 0.00334461 prot_G00816 [chloroplast] + 0.00747528 prot_G01199 [chloroplast] + 0.0106338 prot_G01365 [chloroplast] + 0.0118793 prot_G01575 [chloroplast] + 0.0170967 prot_G01639 [chloroplast] + 0.0033811 prot_G01722 [chloroplast] + 0.014829 prot_G01779 [chloroplast] + 0.0144323 prot_P56761 [chloroplast] + 0.00342562 prot_P56779 [chloroplast] + 0.00150243 prot_P56781 [chloroplast] + 0.0025454 prot_P56782 [chloroplast] + 0.00239724 prot_P56790 [chloroplast] + 0.00163125 prot_P60129 [chloroplast] + 0.00139477 prot_P61839 [chloroplast] + 0.00161446 prot_P62095 [chloroplast] + 0.00152104 prot_P62100 [chloroplast] + 0.00138054 prot_P62109 [chloroplast] + 0.00172321 prot_P62113 [chloroplast] -> O2, oxygen [chloroplast] + 4 H+, proton [thylakoidLumen] + 2 Plastoquinol-9 [chloroplast]
   Genes: ATTanz_1_CG10110 and ATTanz_1_CG10430 and ATTanz_1_CG10930 and ATTanz_1_CG11460 and ATTanz_1_1G15490 and ATTanz_1_1G42390 and ATTanz_1_1G59910 and ATTanz_1_1G70640 and ATTanz_1_2G14190 and ATTanz_1_2G29960 and ATTanz_1_3G30260 and ATTanz_1_4G14150 and ATTanz_1_5G66040 and AtCg00070 and AtCg00080 and AtCg00220 and AtCg00270 and AtCg00300 and AtCg00550 and AtCg00560 and AtCg00570 and AtCg00580 and AtCg00690 and AtCg00700
   KEGG R09503; MetaNetX MNXR112923

2383. photosystem II, EC 1.10.3.9
   2 H2O, water [chloroplast] + 4 H+, proton [chloroplast] + 4 Photon [chloroplast] + 2 Plastoquinone-9 [chloroplast] + 0.00847227 prot_G00024 [chloroplast] + 0.00585607 prot_G00137 [chloroplast] + 0.00852701 prot_G00232 [chloroplast] + 0.0043989 prot_G00284 [chloroplast] + 0.00411388 prot_G00503 [chloroplast] + 0.00354605 prot_G00579 [chloroplast] + 0.00334461 prot_G00816 [chloroplast] + 0.00747528 prot_G01199 [chloroplast] + 0.0106338 prot_G01365 [chloroplast] + 0.0162694 prot_G01576 [chloroplast] + 0.0033811 prot_G01684 [chloroplast] + 0.0266649 prot_G01696 [chloroplast] + 0.0118793 prot_G01726 [chloroplast] + 0.0144323 prot_P56761 [chloroplast] + 0.00342562 prot_P56779 [chloroplast] + 0.00150243 prot_P56781 [chloroplast] + 0.0025454 prot_P56782 [chloroplast] + 0.00239724 prot_P56790 [chloroplast] + 0.00163125 prot_P60129 [chloroplast] + 0.00139477 prot_P61839 [chloroplast] + 0.00161446 prot_P62095 [chloroplast] + 0.00152104 prot_P62100 [chloroplast] + 0.00138054 prot_P62109 [chloroplast] + 0.00172321 prot_P62113 [chloroplast] -> O2, oxygen [chloroplast] + 4 H+, proton [thylakoidLumen] + 2 Plastoquinol-9 [chloroplast]
   Genes: ATTanz_1_CG10040 and ATTanz_1_CG10590 and ATTanz_1_CG10730 and ATTanz_1_CG11570 and ATTanz_1_1G15490 and ATTanz_1_1G42390 and ATTanz_1_1G59910 and ATTanz_1_1G70640 and ATTanz_1_2G14190 and ATTanz_1_2G29960 and ATTanz_1_3G30260 and ATTanz_1_4G14150 and ATTanz_1_5G66040 and AtCg00070 and AtCg00080 and AtCg00220 and AtCg00270 and AtCg00300 and AtCg00550 and AtCg00560 and AtCg00570 and AtCg00580 and AtCg00690 and AtCg00700
   KEGG R09503; MetaNetX MNXR112923

2384. photosystem II, EC 1.10.3.9
   2 H2O, water [chloroplast] + 4 H+, proton [chloroplast] + 4 Photon [chloroplast] + 2 Plastoquinone-9 [chloroplast] + 0.00847227 prot_G00024 [chloroplast] + 0.00585607 prot_G00137 [chloroplast] + 0.00852701 prot_G00232 [chloroplast] + 0.0043989 prot_G00284 [chloroplast] + 0.00411388 prot_G00503 [chloroplast] + 0.00354605 prot_G00579 [chloroplast] + 0.00334461 prot_G00816 [chloroplast] + 0.00747528 prot_G01199 [chloroplast] + 0.0106338 prot_G01365 [chloroplast] + 0.0266649 prot_G01619 [chloroplast] + 0.0033811 prot_G01636 [chloroplast] + 0.0118793 prot_G01726 [chloroplast] + 0.0167511 prot_G01767 [chloroplast] + 0.0144323 prot_P56761 [chloroplast] + 0.00342562 prot_P56779 [chloroplast] + 0.00150243 prot_P56781 [chloroplast] + 0.0025454 prot_P56782 [chloroplast] + 0.00239724 prot_P56790 [chloroplast] + 0.00163125 prot_P60129 [chloroplast] + 0.00139477 prot_P61839 [chloroplast] + 0.00161446 prot_P62095 [chloroplast] + 0.00152104 prot_P62100 [chloroplast] + 0.00138054 prot_P62109 [chloroplast] + 0.00172321 prot_P62113 [chloroplast] -> O2, oxygen [chloroplast] + 4 H+, proton [thylakoidLumen] + 2 Plastoquinol-9 [chloroplast]
   Genes: ATTanz_1_CG10040 and ATTanz_1_CG10500 and ATTanz_1_CG11040 and ATTanz_1_CG11350 and ATTanz_1_1G15490 and ATTanz_1_1G42390 and ATTanz_1_1G59910 and ATTanz_1_1G70640 and ATTanz_1_2G14190 and ATTanz_1_2G29960 and ATTanz_1_3G30260 and ATTanz_1_4G14150 and ATTanz_1_5G66040 and AtCg00070 and AtCg00080 and AtCg00220 and AtCg00270 and AtCg00300 and AtCg00550 and AtCg00560 and AtCg00570 and AtCg00580 and AtCg00690 and AtCg00700
   KEGG R09503; MetaNetX MNXR112923

2385. photosystem II, EC 1.10.3.9
   2 H2O, water [chloroplast] + 4 H+, proton [chloroplast] + 4 Photon [chloroplast] + 2 Plastoquinone-9 [chloroplast] + 0.00847227 prot_G00024 [chloroplast] + 0.00585607 prot_G00137 [chloroplast] + 0.00852701 prot_G00232 [chloroplast] + 0.0043989 prot_G00284 [chloroplast] + 0.00411388 prot_G00503 [chloroplast] + 0.00354605 prot_G00579 [chloroplast] + 0.00334461 prot_G00816 [chloroplast] + 0.00747528 prot_G01199 [chloroplast] + 0.0106338 prot_G01365 [chloroplast] + 0.0170967 prot_G01601 [chloroplast] + 0.0266649 prot_G01619 [chloroplast] + 0.0118793 prot_G01726 [chloroplast] + 0.0033811 prot_G01765 [chloroplast] + 0.0144323 prot_P56761 [chloroplast] + 0.00342562 prot_P56779 [chloroplast] + 0.00150243 prot_P56781 [chloroplast] + 0.0025454 prot_P56782 [chloroplast] + 0.00239724 prot_P56790 [chloroplast] + 0.00163125 prot_P60129 [chloroplast] + 0.00139477 prot_P61839 [chloroplast] + 0.00161446 prot_P62095 [chloroplast] + 0.00152104 prot_P62100 [chloroplast] + 0.00138054 prot_P62109 [chloroplast] + 0.00172321 prot_P62113 [chloroplast] -> O2, oxygen [chloroplast] + 4 H+, proton [thylakoidLumen] + 2 Plastoquinol-9 [chloroplast]
   Genes: ATTanz_1_CG10040 and ATTanz_1_CG10500 and ATTanz_1_CG11030 and ATTanz_1_CG11360 and ATTanz_1_1G15490 and ATTanz_1_1G42390 and ATTanz_1_1G59910 and ATTanz_1_1G70640 and ATTanz_1_2G14190 and ATTanz_1_2G29960 and ATTanz_1_3G30260 and ATTanz_1_4G14150 and ATTanz_1_5G66040 and AtCg00070 and AtCg00080 and AtCg00220 and AtCg00270 and AtCg00300 and AtCg00550 and AtCg00560 and AtCg00570 and AtCg00580 and AtCg00690 and AtCg00700
   KEGG R09503; MetaNetX MNXR112923

2386. photosystem II, EC 1.10.3.9
   2 H2O, water [chloroplast] + 4 H+, proton [chloroplast] + 4 Photon [chloroplast] + 2 Plastoquinone-9 [chloroplast] + 0.00847227 prot_G00024 [chloroplast] + 0.00585607 prot_G00137 [chloroplast] + 0.00852701 prot_G00232 [chloroplast] + 0.0043989 prot_G00284 [chloroplast] + 0.00411388 prot_G00503 [chloroplast] + 0.00354605 prot_G00579 [chloroplast] + 0.00334461 prot_G00816 [chloroplast] + 0.00747528 prot_G01199 [chloroplast] + 0.0106338 prot_G01365 [chloroplast] + 0.0033811 prot_G01568 [chloroplast] + 0.0266649 prot_G01619 [chloroplast] + 0.0118793 prot_G01726 [chloroplast] + 0.0170967 prot_G01731 [chloroplast] + 0.0144323 prot_P56761 [chloroplast] + 0.00342562 prot_P56779 [chloroplast] + 0.00150243 prot_P56781 [chloroplast] + 0.0025454 prot_P56782 [chloroplast] + 0.00239724 prot_P56790 [chloroplast] + 0.00163125 prot_P60129 [chloroplast] + 0.00139477 prot_P61839 [chloroplast] + 0.00161446 prot_P62095 [chloroplast] + 0.00152104 prot_P62100 [chloroplast] + 0.00138054 prot_P62109 [chloroplast] + 0.00172321 prot_P62113 [chloroplast] -> O2, oxygen [chloroplast] + 4 H+, proton [thylakoidLumen] + 2 Plastoquinol-9 [chloroplast]
   Genes: ATTanz_1_CG10040 and ATTanz_1_CG10500 and ATTanz_1_CG10940 and ATTanz_1_CG11450 and ATTanz_1_1G15490 and ATTanz_1_1G42390 and ATTanz_1_1G59910 and ATTanz_1_1G70640 and ATTanz_1_2G14190 and ATTanz_1_2G29960 and ATTanz_1_3G30260 and ATTanz_1_4G14150 and ATTanz_1_5G66040 and AtCg00070 and AtCg00080 and AtCg00220 and AtCg00270 and AtCg00300 and AtCg00550 and AtCg00560 and AtCg00570 and AtCg00580 and AtCg00690 and AtCg00700
   KEGG R09503; MetaNetX MNXR112923

Subsystem: Lightreactions